Path2Models BMID000000140222: genome-scale metabolic model of Escherichia coli str. K-12 substr. MG1655
Generated automatically from KEGG and MetaCyc with the SuBliMinaL Toolbox for the Path2Models project (PMID 24180668). The file also holds 1223 placeholder transport steps without genes, one for each metabolite, which are not listed.

The model has 1327 reactions, 2388 metabolites and 887 genes. Metabolites by compartment: intracellular 1178, extracellular 1177, biomass 33.
The model assigns no subsystems; reactions are grouped by the KEGG pathway of their KEGG reaction, so a group may be only a fragment of its pathway. Arrows are two-way because the pipeline did not curate directions.

Subsystems (reactions, genes):
- Purine metabolism: 107, 90
- Pyrimidine metabolism: 85, 63
- Arginine and proline metabolism: 54, 44
- Amino sugar and nucleotide sugar metabolism: 49, 45
- Glycolysis / Gluconeogenesis: 45, 55
- Fatty acid biosynthesis: 43, 13
- Pyruvate metabolism: 42, 61
- Cysteine and methionine metabolism: 38, 28
- Glyoxylate and dicarboxylate metabolism: 35, 48
- Glycine, serine and threonine metabolism: 34, 37
- Starch and sucrose metabolism: 34, 36
- Fatty acid degradation: 34, 16
- Fructose and mannose metabolism: 33, 39
- Phenylalanine, tyrosine and tryptophan biosynthesis: 33, 21
- Galactose metabolism: 32, 34
- Alanine, aspartate and glutamate metabolism: 32, 35
- Phenylalanine metabolism: 32, 36
- Glycerophospholipid metabolism: 30, 28
- Pentose phosphate pathway: 29, 31
- Porphyrin and chlorophyll metabolism: 29, 24
- Carbon fixation pathways in prokaryotes: 28, 66
- Ubiquinone and other terpenoid-quinone biosynthesis: 28, 20
- Methane metabolism: 27, 48
- Pentose and glucuronate interconversions: 27, 28
- Folate biosynthesis: 27, 19
- Citrate cycle (TCA cycle): 25, 39
- Fatty acid elongation: 25, 12
- One carbon pool by folate: 24, 15
- Valine, leucine and isoleucine biosynthesis: 24, 16
- Aminoacyl-tRNA biosynthesis: 23, 26
- Reactions with no subsystem: 21, 54
- Propanoate metabolism: 21, 32
- Pantothenate and CoA biosynthesis: 21, 24
- Lipopolysaccharide biosynthesis: 21, 17
- Carbon fixation in photosynthetic organisms: 20, 22
- Butanoate metabolism: 20, 38
- Valine, leucine and isoleucine degradation: 19, 17
- Glutathione metabolism: 19, 18
- Nitrogen metabolism: 19, 28
- Nicotinate and nicotinamide metabolism: 19, 17
- Biotin metabolism: 18, 14
- Vitamin B6 metabolism: 17, 9
- Terpenoid backbone biosynthesis: 16, 13
- Lysine biosynthesis: 15, 17
- Ascorbate and aldarate metabolism: 14, 18
- Sulfur metabolism: 14, 13
- Peptidoglycan biosynthesis: 14, 12
- Selenocompound metabolism: 13, 17
- Thiamine metabolism: 13, 11
- Glycerolipid metabolism: 12, 13
- Riboflavin metabolism: 12, 10
- Aminobenzoate degradation: 11, 13
- Biosynthesis of unsaturated fatty acids: 10, 11
- Cyanoamino acid metabolism: 10, 8
- Histidine metabolism: 10, 8
- Benzoate degradation: 9, 17
- beta-Alanine metabolism: 9, 13
- Tyrosine metabolism: 8, 9
- Dioxin degradation: 8, 8
- Chlorocyclohexane and chlorobenzene degradation: 8, 3
- Taurine and hypotaurine metabolism: 8, 12
- Lysine degradation: 7, 11
- D-Glutamine and D-glutamate metabolism: 7, 10
- Xylene degradation: 7, 8
- Streptomycin biosynthesis: 7, 9
- Tryptophan metabolism: 6, 10
- Phosphonate and phosphinate metabolism: 6, 9
- Lipoic acid metabolism: 6, 3
- Inositol phosphate metabolism: 5, 3
- C5-Branched dibasic acid metabolism: 5, 10
- Tropane, piperidine and pyridine alkaloid biosynthesis: 5, 6
- Bisphenol degradation: 5, 2
- alpha-Linolenic acid metabolism: 5, 3
- Geraniol degradation: 4, 5
- Polyketide sugar unit biosynthesis: 4, 6
- Ether lipid metabolism: 4, 1
- Arachidonic acid metabolism: 4, 3
- Sphingolipid metabolism: 4, 3
- Toluene degradation: 4, 4
- Chloroalkane and chloroalkene degradation: 4, 6
- Nitrotoluene degradation: 4, 7
- Limonene and pinene degradation: 4, 4
- Phenylpropanoid biosynthesis: 4, 2
- Biosynthesis of siderophore group nonribosomal peptides: 3, 4
- Glucosinolate biosynthesis: 3, 3
- Isoquinoline alkaloid biosynthesis: 3, 4
- Butirosin and neomycin biosynthesis: 3, 3
- Novobiocin biosynthesis: 2, 4
- Caprolactam degradation: 2, 4
- Fluorobenzoate degradation: 2, 1
- D-Alanine metabolism: 2, 4
- Naphthalene degradation: 2, 4
- Ethylbenzene degradation: 2, 4
- Retinol metabolism: 2, 2
- Synthesis and degradation of ketone bodies: 1, 2
- Styrene degradation: 1, 1
- Benzoxazinoid biosynthesis: 1, 1
- Biosynthesis of vancomycin group antibiotics: 1, 2
- Tetracycline biosynthesis: 1, 4
- Aflatoxin biosynthesis: 1, 4
- Biosynthesis of type II polyketide products: 1, 2
- Linoleic acid metabolism: 1, 1
- Zeatin biosynthesis: 1, 1
- Glycosaminoglycan degradation: 1, 1
- Penicillin and cephalosporin biosynthesis: 1, 1
- Stilbenoid, diarylheptanoid and gingerol biosynthesis: 1, 1
- Biosynthesis of ansamycins: 1, 2
- Polycyclic aromatic hydrocarbon degradation: 1, 1

Biomass reaction BIOMASS_REACTION: glycine + L-tyrosine zwitterion + L-aspartate(1-) + L-lysinium(1+) + L-threonine zwitterion + L-isoleucine zwitterion + L-leucine zwitterion + L-valine zwitterion + L-argininium(1+) + L-asparagine zwitterion + glutamate(1-) + L-glutamine zwitterion + L-proline + L-histidine zwitterion + L-alanine zwitterion + L-serine + L-cysteine zwitterion + L-methionine zwitterion + L-phenylalanine + L-tryptophan zwitterion + AMP + GMP(3-) + CMP + UMP(2-) + dAMP + dGMP(2-) + dCMP(2-) + dTMP + glycogen + ATP => ADP + phosphate + biomass